Transport, extracellular in an organism or community that the file does not name
Subsystem of NL_bin_26_pep (JianfengLiu1/Biohydrogen_GEMs_iMeta), a genome-scale metabolic model of an organism or community that the file does not name. It holds 15 reactions and 5 genes.
The model file names no subsystems; reactions are grouped by the subsystem or pathway that their identifiers have in BiGG, VMH, KEGG or MetaCyc, so a group may be only a fragment of its pathway.

1. Acetaldehyde reversible transport (ACALDt)
   Acetaldehyde [extracellular space] ⇌ Acetaldehyde [cytosol]
   Genes: none (spontaneous)

2. Benzoate transport (diffusion) (BZt)
   Benzoate [extracellular space] ⇌ Benzoate [cytosol]
   Genes: none (spontaneous)

3. CO2 transporter via diffusion (CO2t)
   CO2 [extracellular space] ⇌ CO2 [cytosol]
   Genes: none (spontaneous)

4. Deoxycytidine transport in via proton symport (DCYTt2)
   Deoxycytidine [extracellular space] + H+ [extracellular space] → Deoxycytidine [cytosol] + H+ [cytosol]
   Genes: NL_bin_26_GM000964

5. Iron  II  transport (FE2t)
   Fe2+ [extracellular space] → Fe2+ [cytosol]
   Genes: NL_bin_26_GM001283

6. H2O transport via diffusion (H2Ot)
   H2O [extracellular space] ⇌ H2O [cytosol]
   Genes: none (spontaneous)

7. Potassium reversible transport  via proton symport (Kt2r)
   H+ [extracellular space] + Potassium [extracellular space] → H+ [cytosol] + Potassium [cytosol]
   Genes: NL_bin_26_GM001292

8. Maltotetraose transport via ABC system (MALTTTRabc), EC 3.6.3
   ATP [cytosol] + H2O [cytosol] + Maltotetraose [extracellular space] → ADP [cytosol] + H+ [cytosol] + Maltotetraose [cytosol] + Phosphate [cytosol]
   Genes: NL_bin_26_GM001444

9. Putrescine/ornithine antiporter (PTRCORNt7)
   Ornithine [cytosol] + Putrescine [extracellular space] ⇌ Ornithine [extracellular space] + Putrescine [cytosol]
   Genes: NL_bin_26_GM000458

10. Thiamine transport in via proton symport (THMt2)
   H+ [extracellular space] + Thiamin [extracellular space] → H+ [cytosol] + Thiamin [cytosol]

11. Uridine transport in via proton symport (URIt2)
   H+ [extracellular space] + Uridine [extracellular space] → H+ [cytosol] + Uridine [cytosol]
   Genes: NL_bin_26_GM000964

Boundary reactions, cytosol, both ways: N-Formimidoyl-L-glutamate.

Boundary reactions, extracellular space, both ways: Glycolaldehyde; Urea.

Boundary reactions, extracellular space, enters the system: Reduced glutathione.

Genes: NL_bin_26_GM000964, NL_bin_26_GM001283, NL_bin_26_GM001292, NL_bin_26_GM001444, NL_bin_26_GM000458